Cardiolipin Biosynthesis CL(i-14:0/15:0/i-24:0/i-24:0) (SMP0233269)

Organism: Homo sapiens
Category: Metabolite Pathway / Metabolic

Description:
Cardiolipin (CL) is an important component of the inner mitochondrial membrane where it constitutes about 20% of the total lipid composition. It is essential for the optimal function of numerous enzymes that are involved in mitochondrial energy metabolism (Wikipedia). Cardiolipin biosynthesis occurs mainly in the mitochondria, but there also exists an alternative synthesis route for CDP-diacylglycerol that takes place in the endoplasmic reticulum. This second route may supplement this pathway. All membrane-localized enzymes are coloured dark green in the image. First, dihydroxyacetone phosphate (or glycerone phosphate) from glycolysis is used by the cytosolic enzyme glycerol-3-phosphate dehydrogenase [NAD(+)] to synthesize sn-glycerol 3-phosphate. Second, the mitochondrial outer membrane enzyme glycerol-3-phosphate acyltransferase esterifies an acyl-group to the sn-1 position of sn-glycerol 3-phosphate to form 1-acyl-sn-glycerol 3-phosphate (lysophosphatidic acid or LPA). Third, the enzyme 1-acyl-sn-glycerol-3-phosphate acyltransferase converts LPA into phosphatidic acid (PA or 1,2-diacyl-sn-glycerol 3-phosphate) by esterifying an acyl-group to the sn-2 position of the glycerol backbone. PA is then transferred to the inner mitochondrial membrane to continue cardiolipin synthesis. Fourth, magnesium-dependent phosphatidate cytidylyltransferase catalyzes the conversion of PA into CDP-diacylglycerol. Fifth, CDP-diacylglycerol--glycerol-3-phosphate 3-phosphatidyltransferase synthesizes phosphatidylglycerophosphate (PGP). Sixth, phosphatidylglycerophosphatase and protein-tyrosine phosphatase dephosphorylates PGP to form phosphatidylglycerol (PG). Last, cardiolipin synthase catalyzes the synthesis of cardiolipin by transferring a phosphatidyl group from a second CDP-diacylglycerol to PG. It requires a divalent metal cation cofactor.

Reactions among these elements:
1. Dihydroxyacetone phosphate + NADH => Glycerol 3-phosphate + NAD; catalyst: Glycerol-3-phosphate dehydrogenase [NAD(+)], cytoplasmic (GPD1)
2. Isotetradecanoyl-CoA + Glycerol 3-phosphate => Coenzyme A + LysoPA(i-14:0/0:0); catalyst: Glycerol-3-phosphate acyltransferase (GPAM)

Proteins:
Glycerol-3-phosphate dehydrogenase [NAD(+)], cytoplasmic (GPD1, P21695); 1-Acyl-sn-glycerol-3-phosphate acyltransferase epsilon (AGPAT5, Q9NUQ2); Phosphatidate cytidylyltransferase 2 (CDS2, O95674); CDP-diacylglycerol--glycerol-3-phosphate 3-phosphatidyltransferase, mitochondrial (PGS1, Q32NB8); Phosphatidylglycerophosphatase and protein-tyrosine phosphatase 1 (PTPMT1, Q8WUK0); Cardiolipin synthase (CRLS1, Q9UJA2); Glycerol-3-phosphate acyltransferase

Genes in the diagram:
GPAM

Metabolites:
CDP-DG(i-24:0/i-24:0); Coenzyme A; Cytidine monophosphate; Cytidine triphosphate; Dihydroxyacetone phosphate; Glycerol 3-phosphate; Hydrogen Ion; Isotetradecanoyl-CoA; LysoPA(i-14:0/0:0); NAD; NADH; Pentadecanoyl-CoA; PG(16:0/16:0); Phosphate; Pyrophosphate; Water

References:
PMID 16678169, PMID 21173190, PMID 22409430, PMID 16460752, PMID 24549054, PMID 7772607, PMID 14702039, PMID 17974005